One subsystem of 688246.3 (emmamglass/ProbioticsAndWomensHealth), a genome-scale metabolic model of Hallella multisaccharivorax DSM 17128: 6 reactions and 1 gene.
The model file names no subsystems; reactions are grouped by the subsystem or pathway that their identifiers have in BiGG, VMH, KEGG or MetaCyc, so a group may be only a fragment of its pathway.
The model names genes by KEGG entries, such as pdt:Prede_0776. These are probably homologs, not this organism's own genes.

reaction | equation | compartment | EC | gene rule | PMID
2-(2'-methylthio)ethylmalate hydroxymutase | 2-(2'-Methylthio)ethylmalate <=> 3-(2'-Methylthio)ethylmalate | cytosol | 5.4.4.- | pdt:Prede_0776 | -
2-(3'-methylthio)heptylmalate hydroxymutase | 2-(7'-Methylthio)heptylmalate <=> 3-(7'-Methylthio)heptylmalate | cytosol | 5.4.4.- | pdt:Prede_0776 | -
2-(3'-methylthio)butylmalate hydroxymutase | 2-(4'-Methylthio)butylmalate <=> 3-(4'-Methylthio)butylmalate | cytosol | 5.4.4.- | pdt:Prede_0776 | -
2-(3'-methylthio)pentylmalate hydroxymutase | 2-(5'-Methylthio)pentylmalate <=> 3-(5'-Methylthio)pentylmalate | cytosol | 5.4.4.- | pdt:Prede_0776 | -
2-(3'-methylthio)hexylmalate hydroxymutase | 2-(6'-Methylthio)hexylmalate <=> 3-(6'-Methylthio)hexylmalate | cytosol | 5.4.4.- | pdt:Prede_0776 | -
2-(3'-methylthio)propylmalate hydroxymutase | 2-(3'-Methylthio)propylmalate <=> 3-(3'-Methylthio)propylmalate | cytosol | 5.4.4.- | pdt:Prede_0776 | -

Subsystem: Glucosinolate biosynthesis